Bifidobacterium longum infantis ATCC 15697 (SysBioengLab/iLR578): Glyoxylate and dicarboxylate metabolism
Organism: Bifidobacterium longum subsp. infantis
8 reactions and 4 genes.

reaction | equation | compartment | EC | gene rule | PMID
GCALDD: Glycolaldehyde Dehydrogenase | glycolaldehyde + H2O + NAD+ -> glycolate + 2 H+ + NADH | cytosol | 1.2.1.21 | - | -
GLYCLTDxr: Glycolate dehydrogenase (NAD) | glycolate + NAD+ <-> glyoxylate + H+ + NADH | cytosol | 1.1.1.26 | - | -
GLXCL: glyoxalate carboligase | 2 glyoxylate + H+ -> 2-Hydroxy-3-oxopropanoate + CO2 | cytosol | 4.1.1.47 | - | -
TRSARr: tartronate semialdehyde reductase | 2-Hydroxy-3-oxopropanoate + H+ + NADH <-> D-glycerate + NAD+ | cytosol | 1.1.1.60 | - | -
GLXO1: Glyoxylate Oxidase | glyoxylate + H2O + NAD+ -> 2 H+ + NADH + oxalate(2-) | cytosol | - | Blon_1961 | -
LCARS: lacaldehyde reductase (S-propane-1,2-diol forming) | H+ + (S)-lactaldehyde + NADH <-> (S)-propane-1,2-diol + NAD+ | cytosol | 1.1.1.77 | Blon_0540 | -
PGLYCP: Phosphoglycolate Phosphatase | 2-phosphonatoglycolate(3-) + H2O -> glycolate + phosphate | cytosol | 3.1.3.18 | Blon_1174 | -
lald_mglx | (S)-lactaldehyde + NADP+ -> H+ + NADPH + Methylglyoxal | cytosol | - | Blon_0820 | -